Exchange and demand reactions in an organism or community that the file does not name
Subsystem of SRR9220769.asm1 (Gibbons-Lab/2021_microbiome_course_data), a genome-scale metabolic model of an organism or community that the file does not name. It holds 248 reactions.

Boundary reactions, cytosol, leaves the system: 4-Hydroxy-benzyl alcohol; 4-hydroxy-5-methyl-3(2H)-furanone; Lipoate (protein bound); Molybdate.

Boundary reactions, extracellular space, both ways: (S)-Propane-1,2-diol; 1,4-alpha-D-glucan; 2',3'-Cyclic AMP; 2',3'-Cyclic CMP; 2',3'-Cyclic GMP; 2',3'-Cyclic UMP; 2 hydroxy 3 methyl butanoate; 2 hydroxy 3 methyl pentanoate; 2 Hydroxymethyl phenol; 2 methylpropanoic acid; 2-Phosphoglycolate; 3 AMP; 3 CMP; 3 methylbutanoic acid; 3 UMP; 4-Aminobutanoate; Trans 4 Hydroxy L proline; 5-Aminopentanoate; 5-Dehydro-D-gluconate; 5'-deoxyribose; 5-Methylthio-D-ribose; 4-aminobenzoate-glutamate; L Arabinitol; L Arabinitol; Acetate; Acetaldehyde; N-Acetyl-D-glucosamine; N-Acetyl-D-mannosamine; N-Acetylmuramate; N-Acetylneuraminate; R Acetoin; Adenine; Adenosine; Agmatine; Beta-Alanine; Ala L asp L; Ala L glu L; Ala-L-Thr-L; D-Alanine; L-Alanine; Ala-Gln; Ala-His; Ala-Leu; L-alanylglycine; D-Allose; N-Acetyl-D-glucosamine(anhydrous)N-Acetylmuramic acid; L-Arabinose; Arbutin; L-Arginine; L-Ascorbate; L-Asparagine; D-Aspartate; L-Aspartate; Biotin; Calcium; Cellulose (n=4 repeating units); Cellobiose; Cys Gly; Methanethiol; Choline; N,N'-diacetylchitobiose; Citrate; Chloride; Carboxymycobactin T (R=8 carbon, final carbon is carboxyl group); CO2; Co2+; Copper; L-Cysteine; Cytidine; 2,3-dihydroxybenzoate; Diacetylchitobiose; Deoxyadenosine; DAMP; DCMP; Deoxycytidine; Dextrin; Deoxyguanosine; Dihydroxyacetone; Deoxyinosine; Deoxyribose; DTMP; DUMP; Deoxyuridine; Enterochelin; Fe2+; Iron (Fe3+); Fe(III)dicitrate; Ferrypyoverdine P putida KT2440 specific; Fe-enterobactin; Folate; Formate; N-Formimidoyl-L-glutamate; D-Fructose; L-Fucose; Fumarate; Sn-Glycero-3-phosphocholine; Sn-Glycero-3-phosphoethanolamine; Glycerophosphoglycerol; Sn-Glycero-3-phospho-1-inositol; Glycerophosphoserine; Beta D-Galactose; D-Galactose; Galactitol; D-Galacturonate; D-Glucosamine; D-Glucose; Alpha D-glucose; D Gluconate; D-Glucuronate; L-Glutamine; L-Glutamate; Beta-1,3/1,4-glucan (Barley, n=4, Glc beta1->3,4 Glc); Beta-1,3/1,4-glucan (Barley, n=6, Glc beta1->3,4 Glc); Gly asn L; Gly asp L; Gly-Cys; Glycine; Gly-Gln; Gly glu L; Gly-Leu; Gly-Met; Gly-Phe; Gly pro L C7H12N2O3; Gly-Tyr; D-Glyceraldehyde; Glycine betaine; Glycerol 3-phosphate; Glycerol; Glycine-glycine-glutamine tripeptide; Guanosine; Oxidized glutathione; Reduced glutathione; Guanine; Hydrogen peroxide; H2O; Hydrogen sulfide; H+; Hexadecanoate (n-C16:0); L-Histidine; Hydroquinone; Hexanoate (n-C6:0); Hypoxanthine; Isobutanol; L-Isoleucine; IMP; Myo-Inositol; Inosine; Iron bound extracellular staphyloferrin A; Iron bound extracellular staphyloferrin B; Potassium.

Boundary reactions, extracellular space, both ways: L-Lactate; Lactose; L-Leucine; Lipoate; Laminaribiose; L-Lysine; Lysine-glutamine-glycine tripeptide; Alpha Methyl D glucoside; L-Malate; Maltose; Maltoheptaose; Maltohexaose; Maltotriose; D-Mannose; 2(alpha-D-Mannosyl)-D-glycerate; Beta Methylglucoside; Methanol; Met L ala L C8H16N2O3S; D-Methionine; L-Methionine; L methionine R oxide; L Methionine S oxide; L-methionine-R-sulfoxide; L-Methionine Sulfoxide; Magnesium; Manganese; D-Mannitol 1-phosphate; D-Mannitol; Molybdate; Ammonium; NMN; Nitrite; Nitrate; O2; Octadecanoate (n-C18:0); Octadecenoate (n-C18:1); L Ornithine; Ornithine; Oxalate; Phenylacetaldehyde; Phenylethyl alcohol; Phenethylamine; L-Phenylalanine; Phosphate; Propanoyl phosphate; Diphosphate; L-Proline; Proline-histidine-glutamine tripeptide; Putrescine; Pyoverdine P putida specific; Raffinose; D-Ribose; Riboflavin C17H20N4O6; L-Rhamnose; Sulfur; Salicylate; Salmochelin-S4; Salmochelin-S4-Fe-III; Salicin; D-Sorbitol; D-Serine; L-Serine; Serine-glutamine-glycine tripeptide; Sulfate; Spermidine; Staphyloferrin A; Staphyloferrin B; Succinate; Sucrose; Taurine; Tagatose; Thiamin; L-Threonine; Thymidine; Trehalose; L-Tryptophan; Thiosulfate; Tetradecanoate (n-C14:0); Trithionate; L-Tyrosine; UDP-N-acetyl-D-glucosamine; Undecaprenyl diphosphate; Undecaprenyl phosphate; Uracil; Urate; Urea; Uridine; L-Valine; Xanthine; Xylotriose; D-Xylose; Xylan (4 backbone units, 1 glcur side chain); Xylobiose; Zinc.